Pathway: Integrated stress response (ISR) signaling pathway - Helicobacter pylori 51
KEGG pathway hpd04156
Organism: Helicobacter pylori 51 (Prokaryotes > Bacteria > Campylobacterota > Helicobacter)
The steps and any description are KEGG's general ones. This genome's genes are matched to them by orthology.
Class: Cellular Processes > Cell growth and death

## Genes
* htpG (KHP_0209): chaperone and heat shock protein 90 [K04079]
* KHP_tRNAMet1: tRNA-Met [K14230]
* KHP_tRNAMet2: tRNA-Met [K14230]
* KHP_tRNAMet3: tRNA-Met [K14230]
* dnaK (KHP_0111): chaperone and heat shock protein 70 [K04043]
* groEL (KHP_0008): chaperone and heat shock protein [K04077; EC 5.6.1.7]
